Vitamin B2 metabolism in Staphylococcus aureus subsp aureus 21305
Subsystem of AGORA2 Staphylococcus aureus subsp aureus 21305, a genome-scale metabolic model of Staphylococcus aureus subsp aureus 21305, version 2.01. It holds 14 reactions and 13 genes.

1. 3,4-Dihydroxy-2-butanone-4-phosphate synthase (DB4PS), EC 4.1.99.12
   D-ribulose 5-phosphate(2-) -> 3,4-dihydroxy-2-butanone 4-phosphate + Formate + H+  (cytosol)
   Genes: 904759.3.1248_6.peg
   MetaNetX MNXR26412

2. riboflavin synthase (RBFSa), EC 2.5.1.9
   4-(1-D-Ribitylamino)-5-aminouracil + 3,4-dihydroxy-2-butanone 4-phosphate -> 6,7-Dimethyl-8-(1-D-ribityl)lumazine + 2 H2O + phosphate  (cytosol)
   Genes: 904759.3.1247_8.peg
   MetaNetX MNXR82301

3. riboflavin synthase (RBFSb), EC 2.5.1.9
   2 6,7-Dimethyl-8-(1-D-ribityl)lumazine -> 4-(1-D-Ribitylamino)-5-aminouracil + Riboflavin  (cytosol)
   Genes: 904759.3.1249_13.peg
   MetaNetX MNXR84099

4. Riboflavin Kinase (RBFK), EC 2.7.1.26
   ATP + Riboflavin -> ADP + FMN + H+  (cytosol)
   Genes: 904759.3.2085_19_17.peg
   KEGG R00549; MetaNetX MNXR103429

5. FMN Adenylyltransferase (FMNAT), EC 2.7.7.2
   ATP + FMN + H+ -> FAD + Diphosphate  (cytosol)
   Genes: 904759.3.2085_19_17.peg
   Rhea 17240; KEGG R00161; MetaNetX MNXR95501

6. FMN reductase (FMNRx), EC 1.5.1.29
   FMN + H+ + NADH -> Reduced FMN + NAD+  (cytosol)
   Genes: SA21305_RS06445
   MetaNetX MNXR69003

7. diaminohydroxyphosphoribosylaminopryrimidine deaminase (25drapp) (DHPPDA2), EC 3.5.4.26
   2,5-Diamino-6-(ribosylamino)-4-(3H)-pyrimidinone 5-phosphate + H2O + H+ -> 5-Amino-6-(5-phosphoribosylamino)uracil + Ammonium  (cytosol)
   Genes: 904759.3.1250_2_5.peg

8. 5-amino-6-(5-phosphoribosylamino)uracil reductase (APRAUR), EC 1.1.1.193
   5-Amino-6-(5-phosphoribosylamino)uracil + H+ + NADPH -> 5-Amino-6-(5-phosphoribitylamino)uracil + NADP+  (cytosol)
   Genes: 904759.3.1250_2_5.peg
   MetaNetX MNXR745

9. pyrimidine phosphatase (PMDPHT), EC 3.1.3.-
   5-Amino-6-(5-phosphoribitylamino)uracil + H2O -> 4-(1-D-Ribitylamino)-5-aminouracil + phosphate  (cytosol)
   Genes: 904759.3.112.peg
   MetaNetX MNXR4352

10. Ferroxidase (FERO), EC 1.16.3.1
   4 Fe2+ + 4 H+ + O2 -> 4 Fe3+ + 2 H2O  (cytosol)
   Genes: SA21305_RS05785
   MetaNetX MNXR2250

11. GTP cyclohydrolase II (GTPCII), EC 3.5.4.25
   GTP + 3 H2O -> 2,5-Diamino-6-hydroxy-4-(5-phosphoribosylamino)-pyrimidine + Formate + 2 H+ + Diphosphate  (cytosol)
   Genes: 904759.3.1248_6.peg
   MetaNetX MNXR2835

12. diaminohydroxyphosphoribosylaminopyrimidine deaminase (DHPPDA), EC 3.5.4.26
   2,5-Diamino-6-hydroxy-4-(5-phosphoribosylamino)-pyrimidine + H2O + H+ -> 5-Amino-6-(5-phosphoribosylamino)uracil + Ammonium  (cytosol)
   Genes: SA21305_RS10060 and SA21305_RS10060
   MetaNetX MNXR82287

13. GTP diphosphokinase (GTPDPK), EC 2.7.6.5
   ATP + GTP -> AMP + Guanosine 3-diphosphate 5-triphosphate + H+  (cytosol)
   Genes: SA21305_RS16310 or (SA21305_RS04600 or SA21305_RS03845)
   MetaNetX MNXR69192

14. 5-Nucleotidase (dTMP) (NTD5_a), EC 3.1.3.35, 3.1.3.5, 3.1.3.89
   H2O + NMN -> phosphate + N-Ribosylnicotinamide  (cytosol)
   Genes: SA21305_RS12970
   MetaNetX MNXR15016

Genes: 904759.3.1250_2_5.peg, 904759.3.1248_6.peg, SA21305_RS10060, SA21305_RS05785, 904759.3.2085_19_17.peg, SA21305_RS06445, SA21305_RS16310, SA21305_RS04600, SA21305_RS03845, SA21305_RS12970, 904759.3.112.peg, 904759.3.1247_8.peg, 904759.3.1249_13.peg